glutamatedegradationII in an organism or community that the file does not name
Subsystem of PlantCoreMetabolism v2.1.0 (corihart/Thesis_code), a genome-scale metabolic model of an organism or community that the file does not name. It holds 4 reactions.

reaction | equation | compartment | EC | gene rule | PMID
ASPAMINOTRANS_RXN_m: ASPAMINOTRANS-RXN:Aspartate aminotransferase | 2-KETOGLUTARATE + L-ASPARTATE <=> L-Glutamate + OXALACETIC_ACID + 0.02 H+ | mitochondrion | 2.6.1.1 | - | -
ASPAMINOTRANS_RXN_p: ASPAMINOTRANS-RXN:Aspartate aminotransferase | 2-KETOGLUTARATE + L-ASPARTATE <=> OXALACETIC_ACID + L-Glutamate | plastid | 2.6.1.1 | - | -
ASPAMINOTRANS_RXN_x: ASPAMINOTRANS-RXN:Aspartate aminotransferase | 2-KETOGLUTARATE + L-ASPARTATE <=> L-Glutamate + OXALACETIC_ACID | peroxisome | 2.6.1.1 | - | -
ASPAMINOTRANS_RXN_c: ASPAMINOTRANS-RXN:Aspartate aminotransferase | L-ASPARTATE + 2-KETOGLUTARATE <=> L-Glutamate + OXALACETIC_ACID | cytoplasm | 2.6.1.1 | - | -